One subsystem of AGORA2 Streptococcus mutans 14D, a genome-scale metabolic model of Streptococcus mutans 14D, version 2.01: 6 reactions and 6 genes.

- ATP + myo-inositol 1,3,4,6-tetrakisphosphate(8-) → ADP + proton + myo-inositol 1,3,4,5,6-pentakisphosphate(10-) in the cytosol. ATP:1D-Myo-Inositol-1, 3, 4, 6-Tetrakisphosphate 5-Phosphotransferase (EC 2.7.1.140), encoded by WP_002262465.1 or SMU92_RS03570 or SMU92_RS00025.
- Water + myo-inositol hexakisphosphate(12-) ⇌ myo-inositol 1,3,4,5,6-pentakisphosphate(10-) + hydrogenphosphate in the cytosol. myo-Inositol-hexakisphosphate 6-phosphohydrolase, encoded by SMU92_RS06205.
- Water + 1D-myo-inositol 1-phosphate(2-) → myo-inositol + hydrogenphosphate in the cytosol. Myo-Inositol 1-Phosphatase (EC 3.1.3.25), encoded by SMU92_RS09115.
- Water + 1D-myo-inositol 3-phosphate(2-) → myo-inositol + hydrogenphosphate in the cytosol. Myo-Inositol 3-Phosphatase (EC 3.1.3.25), encoded by SMU92_RS09115.
- Water + 1D-myo-inositol 4-phosphate(2-) → myo-inositol + hydrogenphosphate in the cytosol. Myo-Inositol 4-Phosphatase (EC 3.1.3.25), encoded by SMU92_RS09115.
- ATP + 1-phosphatidyl-1D-myo-inositol 4-phosphate(3-) ⇌ ADP + proton + phosphatidylinositol 4,5-bisphosphate in the cytosol. ATP:1-phosphatidyl-1D-myo-inositol-4-phosphate 5-phosphotransferase, encoded by WP_002287373.1.

Genes: WP_002262465.1, SMU92_RS03570, SMU92_RS00025, SMU92_RS09115, SMU92_RS06205, WP_002287373.1

Subsystem: Inositol phosphate metabolism